reduced_model_S30 (LewisLabUCSD/iCHO3K): LYSINE METABOLISM
Organism: an organism or community that the file does not name
20 reactions and 48 genes.

1. Delta-1-Piperideine-6-carboxylate dehydrogenase (THP2CDH)
   h2o + NAD+ + 2,3,4,5-tetrahydropyridine-2-carboxylate ⇌ 2 H+ + NADH + l 2 aminoadipate 6 semialdehyde c6h11no3  (cytosol)
   Genes: Aldh7a1

2. AAPSAS
   H+ + h2o + 2,3,4,5-tetrahydropyridine-2-carboxylate ⇌ l 2 aminoadipate 6 semialdehyde c6h11no3  (cytosol)
   Genes: Aldh7a1

3. L-2-Aminoadipate-6-semialdehyde:NAD+ 6-oxidoreductase Lysine degradation EC:1.2.1.31 (AASAD3)
   h2o + NAD+ + l 2 aminoadipate 6 semialdehyde c6h11no3 ⇌ 2 H+ + NADH + l 2 aminoadipate c6h10no4  (cytosol)
   Genes: Aldh7a1

4. L-2-aminoadipate shuttle (cytosol/mitochondria) (2AMADPTm)
   2-oxoglutarate [mitochondrion] + l 2 aminoadipate c6h10no4 [cytosol] ⇌ 2-oxoglutarate [cytosol] + l 2 aminoadipate c6h10no4 [mitochondrion]
   Genes: Slc25a21

5. 2-aminoadipate transaminase (r0450), EC 2.6.1.39
   2-oxoglutarate + l 2 aminoadipate c6h10no4 ⇌ l-glutamate(1-) + 2 oxoadipate c6h6o5  (mitochondrion)
   Genes: Aadat

6. 2-Oxoadipate:lipoamde 2-oxidoreductase(decarboxylating and acceptor-succinylating) (mitochondria) (2OXOADOXm), EC 1.2.1.52, 1.2.4.2, 1.8.1.4
   CoA + NAD+ + 2 oxoadipate c6h6o5 → NADH + co2 + glutaryl coenzyme a  (mitochondrion)
   Genes: (Ogdh and Dlst and Dld) or (Ogdhl and Dlst and Dld) or (Dhtkd1 and Dlst and Dld)

7. N6-(L-1,3-Dicarboxypropyl)-L-lysine:NAD+ oxidoreductase; N6-(L-1,3-Dicarboxypropyl)-L-lysine:NAD+ oxidoreductase (L-glutamate-forming) Lysine degradation EC:1.5.1.9 (r0525)
   h2o + NAD+ + l-saccharopinate(1-) ⇌ H+ + l-glutamate(1-) + NADH + l 2 aminoadipate 6 semialdehyde c6h11no3  (mitochondrion)
   Genes: Sccpdh or Aass

8. L-aminoadipate-semialdehyde dehydrogenase (NADH), mitochondrial (AASAD3m), EC 1.2.1.31
   h2o + NAD+ + l 2 aminoadipate 6 semialdehyde c6h11no3 → 2 H+ + NADH + l 2 aminoadipate c6h10no4  (mitochondrion)
   Genes: Aldh7a1

9. 4-Trimethylammoniobutanoate,2-oxoglutarate:oxygen oxidoreductase (3-hydroxylating) (BBHOX), EC 1.14.11.1
   o2 + 2-oxoglutarate + 4-trimethylammoniobutanoate → co2 + succinate + l-carnitine  (cytosol)
   Genes: Bbox1

10. Protein Lysine, 2-Oxoglutarate:Oxygen Oxidoreductase (5-Hydroxylating) (HMR_6983)
   H+ + o2 + 2-oxoglutarate + peptidyl-l-lysine → h2o + co2 + succinate + 5-Hydroxylysine  (cytosol)
   Genes: Plod1 or Plod3 or Plod2 or Cercam

11. trimethyllysine dioxygenase (TMLYSOX), EC 1.14.11.8
   o2 + 2-oxoglutarate + n6,n6,n6-trimethyl-l-lysine → co2 + succinate + 3-hydroxy-n6,n6,n6-trimethyl-l-lysine  (cytosol)
   Genes: Tmlhe

12. glycine hydroxymethyltransferase (GHMT3), EC 4.1.2.-
   H+ + 3-hydroxy-n6,n6,n6-trimethyl-l-lysine → glycine + 4-trimethylammoniobutanal  (cytosol)
   Genes: Shmt1

13. 4-trimethylaminobutyraldehyde dehydrogenase (TMABADH), EC 1.2.1.47
   h2o + NAD+ + 4-trimethylammoniobutanal → 2 H+ + NADH + 4-trimethylammoniobutanoate  (cytosol)
   Genes: Aldh9a1

14. 5-phosphonooxy-L-lysine phosphate-lyase (AGXT2L2), EC 4, 4.2.3.134
   h2o + 5-phosphonooxy-l-lysine → ammonium + phosphate + l 2 aminoadipate 6 semialdehyde c6h11no3  (cytosol)
   Genes: Phykpl

15. HMR 6975 (HMR_6975)
   s-adenosyl-l-methionine + peptidyl-l-lysine → s-adenosyl-l-homocysteine + protein n6-methyl-l-lysine  (cytosol)
   Genes: Kmt2e or Kmt2c or Setd1a or Suv39h1 or Dot1l or Kmt2b or Nsd2 or Kmt5b or Ash1l or Kmt2a or Kmt5c or Setdb2 or Setd1b or Setdb1 or Setd7 or Nsd3 or Suv39h2 or Nsd1 or Kmt2d or Ehmt1 or Setd2 or Kmt5a or Smyd3 or Ehmt2

16. S-Adenosyl-L-Methionine:Cytochrome-C-L-Lysine N6-Methyltransferase (HMR_6976)
   s-adenosyl-l-methionine + protein n6-methyl-l-lysine → s-adenosyl-l-homocysteine + protein n6,n6-dimethyl-l-lysine  (cytosol)
   Genes: Kmt2e or Kmt2c or Setd1a or Suv39h1 or Dot1l or Kmt2b or Nsd2 or Kmt5b or Ash1l or Kmt2a or Kmt5c or Setdb2 or Setd1b or Setdb1 or Setd7 or Nsd3 or Suv39h2 or Nsd1 or Kmt2d or Ehmt1 or Setd2 or Kmt5a or Smyd3 or Ehmt2

17. S-Adenosyl-L-Methionine:Cytochrome-C-L-Lysine N6-Methyltransferase (HMR_6977)
   s-adenosyl-l-methionine + protein n6,n6-dimethyl-l-lysine → s-adenosyl-l-homocysteine + protein n6,n6,n6-trimethyl-l-lysine  (cytosol)
   Genes: Kmt2e or Kmt2c or Setd1a or Suv39h1 or Dot1l or Kmt2b or Nsd2 or Kmt5b or Ash1l or Kmt2a or Kmt5c or Setdb2 or Setd1b or Setdb1 or Setd7 or Nsd3 or Suv39h2 or Nsd1 or Kmt2d or Ehmt1 or Setd2 or Kmt5a or Smyd3 or Ehmt2

18. Signal Peptidase I (HMR_6978)
   h2o + protein n6,n6,n6-trimethyl-l-lysine → H+ + n6,n6,n6-trimethyl-l-lysine  (cytosol)
   Genes: Spcs1 or Spcs2 or LOC100766720 or Sec11a or Sec11c

19. saccharopine dehydrogenase (NADP, L-lysine forming), mitochondrial (SACCD3m), EC 1.5.1.8
   H+ + 2-oxoglutarate + NADPH + l-lysinium(1+) → h2o + NADP+ + l-saccharopinate(1-)  (mitochondrion)
   Genes: Aass

20. saccharopine dehydrogenase (NAD, L-glutamate forming), mitochondrial (SACCD4m), EC 1.5.1.10, 1.5.1.9
   h2o + NADP+ + l-saccharopinate(1-) → H+ + l-glutamate(1-) + NADPH + l 2 aminoadipate 6 semialdehyde c6h11no3  (mitochondrion)
   Genes: Sccpdh or Aass

Genes: Aldh7a1, Slc25a21, Ogdh, Dlst, Dld, Ogdhl, Dhtkd1, Phykpl, Bbox1, Shmt1, Kmt2e, Kmt2c, Setd1a, Suv39h1, Dot1l, Kmt2b, Nsd2, Kmt5b, Ash1l, Kmt2a, Kmt5c, Setdb2, Setd1b, Setdb1, Setd7, Nsd3, Suv39h2, Nsd1, Kmt2d, Ehmt1, Setd2, Kmt5a, Smyd3, Ehmt2, Spcs1, Spcs2, LOC100766720, Sec11a, Sec11c, Plod1, Plod3, Plod2, Cercam, Aadat, Sccpdh, Aass, Aldh9a1, Tmlhe